ROS detoxification in Salmonella enterica subsp enterica serovar Enteritidis str CDC 2010K 1747
Subsystem of AGORA2 Salmonella enterica subsp enterica serovar Enteritidis str CDC 2010K 1747, a genome-scale metabolic model of Salmonella enterica subsp enterica serovar Enteritidis str CDC 2010K 1747, version 2.01. It holds 3 reactions and 7 genes.

1. Superoxide Dismutase (SPODM), EC 1.15.1.1
   2 proton + 2 superoxide => Hydrogen peroxide + O2  (cytosol)
   Genes: SEEE1747_RS26270 or SEEE1747_RS37150 or (SEEE1747_RS37110 or SEEE1747_RS34855)

2. hydrogen peroxide reductase (thioredoxin) (THIORDXi), EC 1.11.1.7
   Hydrogen peroxide + Reduced thioredoxin => 2 Water + Oxidized thioredoxin  (cytosol)
   Genes: SEEE1747_RS26900

3. Hydrogen-Peroxide:Hydrogen-Peroxide Oxidoreductase Ec:1.11.1.6 (r0010)
   2 Hydrogen peroxide => 2 Water + O2  (cytosol)
   Genes: SEEE1747_RS26000 or SEEE1747_RS37685